4-coumarate degradation (anaerobic) in an organism or community that the file does not name
Subsystem of SGB_006 (petemeng/metagenomics-best-practices), a genome-scale metabolic model of an organism or community that the file does not name. It holds 3 reactions and 6 genes.

1. Ferulate:CoA ligase (AMP-forming), EC 6.2.1.34
   ATP + CoA + Ferulate => PPi + H+ + AMP + Feruloyl-CoA  (cytosol)
   Genes: SGB_006__k141_14574_10 or SGB_006__k141_30010_7 or SGB_006__k141_46508_5
   KEGG R02194; MetaNetX MNXR99582

2. vanillin:NAD oxidoreductase, EC 1.2.1.67
   H2O + NAD + Vanillin => 2 H+ + NADH + Vanillate  (cytosol)
   Genes: SGB_006__k141_37182_3 or SGB_006__k141_39141_5 or SGB_006__k141_42288_2
   KEGG R05699; MetaNetX MNXR105208

3. Vanillin: NAD oxidoreductase (34dhbald), EC 1.2.1.67
   H2O + NAD + Protocatechualdehyde <=> H+ + NADH + Protocatechuate  (cytosol)
   Genes: SGB_006__k141_37182_3 or SGB_006__k141_39141_5 or SGB_006__k141_42288_2

Genes: SGB_006__k141_14574_10, SGB_006__k141_30010_7, SGB_006__k141_46508_5, SGB_006__k141_37182_3, SGB_006__k141_39141_5, SGB_006__k141_42288_2